One subsystem of iAF1260b (zakandrewking/Theseus), a genome-scale metabolic model of Escherichia coli str. K-12 substr. MG1655: 162 reactions and 139 genes.

1. acyl carrier protein synthase, EC 2.7.8.7
   apoprotein acyl carrier protein + CoA => acyl carrier protein + Adenosine 3 5 bisphosphate + H  (cytosol)
   Genes: acpS or acpT

2. 4 amino 4 deoxychorismate synthase, EC 2.6.1.85
   L Glutamine + chorismate => 4 amino 4 deoxychorismate + L Glutamate  (cytosol)
   Genes: pabA and pabB

3. 4 aminobenzoate synthase, EC 4.1.3.38
   4 amino 4 deoxychorismate => Pyruvate + H + 4 Aminobenzoate  (cytosol)
   Genes: pabC

4. dihydropteroate synthase, EC 2.5.1.15
   4 Aminobenzoate + 6 hydroxymethyl dihydropterin pyrophosphate => Dihydropteroate + Diphosphate  (cytosol)
   Genes: folP

5. dihydrofolate synthase, EC 6.3.2.12, 6.3.2.17
   Dihydropteroate + L Glutamate + ATP => 7 8 Dihydrofolate + Phosphate + H + ADP  (cytosol)
   Genes: folC

6. dihydrofolate reductase, EC 1.5.1.3
   7 8 Dihydrofolate + H + Nicotinamide adenine dinucleotide phosphate reduced <=> NADP+ + 5 6 7 8 Tetrahydrofolate  (cytosol)
   Genes: folM or folA

7. 1 deoxy D xylulose 5 phosphate synthase, EC 2.2.1.7
   Glyceraldehyde 3 phosphate + Pyruvate + H => 1 deoxy D xylulose 5 phosphate + CO2  (cytosol)
   Genes: dxs

8. 1 deoxy D xylulose reductoisomerase, EC 1.1.1.267
   1 deoxy D xylulose 5 phosphate + H + Nicotinamide adenine dinucleotide phosphate reduced => 2 C methyl D erythritol 4 phosphate + NADP+  (cytosol)
   Genes: dxr

9. 2 C methyl D erythritol 4 phosphate cytidylyltransferase, EC 2.7.7.60
   CTP + H + 2 C methyl D erythritol 4 phosphate => Diphosphate + 4 cytidine 5 diphospho 2 C methyl D erythritol  (cytosol)
   Genes: ispD

10. 4 cytidine 5 diphospho 2 C methyl D erythritol kinase, EC 2.7.1.148
   4 cytidine 5 diphospho 2 C methyl D erythritol + ATP => 2 phospho 4 cytidine 5 diphospho 2 C methyl D erythritol + ADP + H  (cytosol)
   Genes: ispE

11. 2 C methyl D erythritol 2 4 cyclodiphosphate synthase, EC 4.6.1.12
   2 phospho 4 cytidine 5 diphospho 2 C methyl D erythritol => CMP + 2 C methyl D erythritol 2 4 cyclodiphosphate  (cytosol)
   Genes: ispF

12. 2C methyl D erythritol 2 4 cyclodiphosphate dehydratase
   Nicotinamide adenine dinucleotide reduced + 2 C methyl D erythritol 2 4 cyclodiphosphate => H2O + NAD+ + 1 hydroxy 2 methyl 2 E butenyl 4 diphosphate  (cytosol)
   Genes: ispG

13. 1 hydroxy 2 methyl 2 E butenyl 4 diphosphate reductase dmpp, EC 1.17.1.2
   Nicotinamide adenine dinucleotide reduced + 1 hydroxy 2 methyl 2 E butenyl 4 diphosphate + H => Dimethylallyl diphosphate + NAD+ + H2O  (cytosol)
   Genes: ispH

14. dimethylallyltranstransferase, EC 2.5.1.1
   Dimethylallyl diphosphate + Isopentenyl diphosphate => Geranyl diphosphate + Diphosphate  (cytosol)
   Genes: ispA

15. geranyltranstransferase, EC 2.5.1.10
   Geranyl diphosphate + Isopentenyl diphosphate => Diphosphate + Farnesyl diphosphate  (cytosol)
   Genes: ispA

16. Heme O synthase, EC 2.5.1.-
   Farnesyl diphosphate + Protoheme + H2O => Diphosphate + Heme O  (cytosol)
   Genes: cyoE

17. Octaprenyl pyrophosphate synthase, EC 2.5.1.90
   Farnesyl diphosphate + 5 Isopentenyl diphosphate => 5 Diphosphate + all trans Octaprenyl diphosphate  (cytosol)
   Genes: ispB

18. 1 4 dihydroxy 2 naphthoate octaprenyltransferase, EC 2.5.1.74
   all trans Octaprenyl diphosphate + H + 1 4 Dihydroxy 2 naphthoate => Diphosphate + 2 Demethylmenaquinol 8 + CO2  (cytosol)
   Genes: menA

19. S adenosylmethione2 demthylmenaquinole methyltransferase menaquinone 8, EC 2.1.1.163
   2 Demethylmenaquinol 8 + S Adenosyl L methionine => S Adenosyl L homocysteine + Menaquinol 8 + H  (cytosol)
   Genes: ubiE

20. Hydroxybenzoate octaprenyltransferase, EC 2.5.1.39
   4 Hydroxybenzoate + all trans Octaprenyl diphosphate => 3 Octaprenyl 4 hydroxybenzoate + Diphosphate  (cytosol)
   Genes: ubiA

21. Octaprenyl hydroxybenzoate decarboxylase, EC 4.1.1.98
   3 Octaprenyl 4 hydroxybenzoate + H => CO2 + 2 Octaprenylphenol  (cytosol)
   Genes: ubiD or ubiX

22. 2 Octaprenylphenol hydroxylase
   2 Octaprenylphenol + 0.5 O2 => 2 Octaprenyl 6 hydroxyphenol  (cytosol)
   Genes: ubiB

23. 2 octaprenyl 6 hydroxyphenol methylase, EC 2.1.1.222
   2 Octaprenyl 6 hydroxyphenol + S Adenosyl L methionine => S Adenosyl L homocysteine + 2 Octaprenyl 6 methoxyphenol + H  (cytosol)
   Genes: ubiG

24. 2 octaprenyl 6 methoxyphenol hydroxylase
   2 Octaprenyl 6 methoxyphenol + 0.5 O2 => 2 Octaprenyl 6 methoxy 1 4 benzoquinol  (cytosol)
   Genes: ubiH

25. 2 Octaprenyl 6 methoxy benzoquinol methylase, EC 2.1.1.201
   2 Octaprenyl 6 methoxy 1 4 benzoquinol + S Adenosyl L methionine => S Adenosyl L homocysteine + 2 Octaprenyl 3 methyl 6 methoxy 1 4 benzoquinol + H  (cytosol)
   Genes: ubiE

26. 2 Octaprenyl 3 methyl 6 methoxy 1 4 benzoquinol hydroxylase
   2 Octaprenyl 3 methyl 6 methoxy 1 4 benzoquinol + 0.5 O2 => 2 Octaprenyl 3 methyl 5 hydroxy 6 methoxy 1 4 benzoquinol  (cytosol)
   Genes: ubiF

27. 3 Dimethylubiquinonol 3 methyltransferase, EC 2.1.1.64
   2 Octaprenyl 3 methyl 5 hydroxy 6 methoxy 1 4 benzoquinol + S Adenosyl L methionine => S Adenosyl L homocysteine + Ubiquinol 8 + H  (cytosol)
   Genes: ubiG

28. 2 Octaprenyl 3 methyl 6 methoxy 1 4 benzoquinol hydroxylase anaerobic
   2 Octaprenyl 3 methyl 6 methoxy 1 4 benzoquinol + 2 ATP + NAD+ + 3 H2O => Nicotinamide adenine dinucleotide reduced + 2 Octaprenyl 3 methyl 5 hydroxy 6 methoxy 1 4 benzoquinol + 2 Phosphate + 3 H + 2 ADP  (cytosol)

29. 2 octaprenyl 6 methoxyphenol hydroxylase anaerobic
   3 H2O + 2 ATP + NAD+ + 2 Octaprenyl 6 methoxyphenol => Nicotinamide adenine dinucleotide reduced + 2 Phosphate + 3 H + 2 ADP + 2 Octaprenyl 6 methoxy 1 4 benzoquinol  (cytosol)

30. 2 Octaprenylphenol hydroxylase anaerobic
   3 H2O + 2 ATP + NAD+ + 2 Octaprenylphenol => Nicotinamide adenine dinucleotide reduced + 2 Phosphate + 2 Octaprenyl 6 hydroxyphenol + 2 ADP + 3 H  (cytosol)

31. Undecaprenyl diphosphate synthase, EC 2.5.1, 2.5.1.31, 2.5.1.
   Farnesyl diphosphate + 8 Isopentenyl diphosphate => Undecaprenyl diphosphate + 8 Diphosphate  (cytosol)
   Genes: ispU

32. isopentenyl diphosphate D isomerase, EC 5.3.3.2
   Isopentenyl diphosphate <=> Dimethylallyl diphosphate  (cytosol)
   Genes: idi

33. 1 hydroxy 2 methyl 2 E butenyl 4 diphosphate reductase ipdp, EC 1.17.1.2
   Nicotinamide adenine dinucleotide reduced + H + 1 hydroxy 2 methyl 2 E butenyl 4 diphosphate => H2O + Isopentenyl diphosphate + NAD+  (cytosol)
   Genes: ispH

34. Pyridoxine 5 phosphate synthase
   1 deoxy D xylulose 5 phosphate + NAD+ + O Phospho 4 hydroxy L threonine => Nicotinamide adenine dinucleotide reduced + 2 H2O + H + CO2 + Phosphate + Pyridoxine 5 phosphate  (cytosol)
   Genes: pdxA and pdxJ

35. pyridoxine 5 phosphate oxidase anaerboic
   Pyridoxine 5 phosphate + NAD+ => Pyridoxal 5 phosphate + H + Nicotinamide adenine dinucleotide reduced  (cytosol)

36. D alanine transaminase
   Pyridoxal 5 phosphate + D Alanine => Pyridoxamine 5 phosphate + Pyruvate  (cytosol)
   Genes: glyA or ltaE

37. hypothetical enyme, EC 3.1.3.74
   Pyridoxamine 5 phosphate + H2O => Pyridoxamine + Phosphate  (cytosol)

38. pyridoxamine kinase, EC 2.7.1.35
   Pyridoxamine + ATP => Pyridoxamine 5 phosphate + H + ADP  (cytosol)
   Genes: pdxK

39. pyridoxamine 5 phosphate oxidase, EC 1.4.3.5
   Pyridoxamine 5 phosphate + H2O + O2 => Ammonium + Hydrogen peroxide + Pyridoxal 5 phosphate  (cytosol)
   Genes: pdxH

40. alanine transaminase
   L Alanine + Pyridoxal 5 phosphate => Pyridoxamine 5 phosphate + Pyruvate  (cytosol)
   Genes: ltaE or glyA

41. Pyridoxal 5 phosphate phosphatase, EC 3.1.3.74
   H2O + Pyridoxal 5 phosphate => Pyridoxal + Phosphate  (cytosol)

42. pyridoxal kinase, EC 2.7.1.35
   Pyridoxal + ATP => ADP + H + Pyridoxal 5 phosphate  (cytosol)
   Genes: pdxK or pdxY

43. pyridoxine 5 phosphate oxidase, EC 1.4.3.5
   Pyridoxine 5 phosphate + O2 => Pyridoxal 5 phosphate + Hydrogen peroxide  (cytosol)
   Genes: pdxH

44. Pyridoxine 5 phosphate phosphatase, EC 3.1.3.74
   Pyridoxine 5 phosphate + H2O => Phosphate + Pyridoxine  (cytosol)

45. pyridoxine kinase, EC 2.7.1.35
   ATP + Pyridoxine => Pyridoxine 5 phosphate + ADP + H  (cytosol)
   Genes: pdxK

46. thiazole phosphate synthesis
   L Cysteine + L Tyrosine + ATP + 1 deoxy D xylulose 5 phosphate => Diphosphate + H2O + H + CO2 + AMP + 4 Methyl 5 2 phosphoethyl thiazole + 4 Hydroxy benzyl alcohol + L Alanine  (cytosol)
   Genes: iscS and thiF and (thiH and thiG) and thiI and thiS

47. thiamine phosphate diphosphorylase, EC 2.5.1.3
   4 Methyl 5 2 phosphoethyl thiazole + 2 Methyl 4 amino 5 hydroxymethylpyrimidine diphosphate + H => Diphosphate + Thiamin monophosphate  (cytosol)
   Genes: thiE

48. thiamine phosphate kinase, EC 2.7.4.16
   Thiamin monophosphate + ATP => ADP + Thiamine diphosphate  (cytosol)
   Genes: thiL

49. 2 oxoglutarate decarboxylase, EC 4.1.1.71
   Thiamine diphosphate + 2 Oxoglutarate + H => Succinate semialdehyde thiamin diphosphate anion + CO2  (cytosol)
   Genes: menD

50. 2 succinyl 6 hydroxy 2 4 cyclohexadiene 1 carboxylate synthase
   Succinate semialdehyde thiamin diphosphate anion + Isochorismate => 2 Succinyl 6 hydroxy 2 4 cyclohexadiene 1 carboxylate + Thiamine diphosphate + Pyruvate  (cytosol)
   Genes: menD

51. O succinylbenzoate CoA synthase, EC 4.2.1.113
   2 Succinyl 6 hydroxy 2 4 cyclohexadiene 1 carboxylate => H2O + o Succinylbenzoate  (cytosol)
   Genes: menC

52. o succinylbenzoate CoA ligase, EC 6.2.1.26
   ATP + CoA + o Succinylbenzoate => Diphosphate + AMP + O Succinylbenzoyl CoA  (cytosol)
   Genes: menE

53. naphthoate synthase, EC 4.1.3.36
   O Succinylbenzoyl CoA => CoA + 1 4 Dihydroxy 2 naphthoate  (cytosol)
   Genes: menB

54. thiamin pyrophosphatase, EC 3.6.1, 3.6.1.-, 3.6.1.15
   Thiamine diphosphate + H2O => H + Thiamin monophosphate + Phosphate  (cytosol)
   Genes: nudJ

55. 8 amino 7 oxononanoate synthase, EC 2.3.1.47
   L Alanine + H + Pimeloyl CoA <=> CO2 + 8 Amino 7 oxononanoate + CoA  (cytosol)
   Genes: bioF

56. adenosylmethionine 8 amino 7 oxononanoate transaminase, EC 2.6.1.62
   S Adenosyl L methionine + 8 Amino 7 oxononanoate <=> S Adenosyl 4 methylthio 2 oxobutanoate + 7 8 Diaminononanoate  (cytosol)
   Genes: bioA

57. dethiobiotin synthase, EC 6.3.3.3
   CO2 + ATP + 7 8 Diaminononanoate => Phosphate + Dethiobiotin + 3 H + ADP  (cytosol)
   Genes: bioD

58. Biotin synthase, EC 2.8.1.6
   Sulfur + Dethiobiotin + S Adenosyl L methionine => Biotin + H + L Methionine + 5 Deoxyadenosine  (cytosol)
   Genes: bioB

59. 5 deoxyadenosine nuclosidase
   5 Deoxyadenosine + H2O => 5 deoxyribose + Adenine  (cytosol)
   Genes: mtn

60. gamma glutamylcysteine synthetase, EC 6.3.2.2
   L Glutamate + ATP + L Cysteine => Phosphate + gamma L Glutamyl L cysteine + ADP + H  (cytosol)
   Genes: gshA

61. glutathione synthetase, EC 6.3.2.3
   Glycine + ATP + gamma L Glutamyl L cysteine => Phosphate + Reduced glutathione + ADP + H  (cytosol)
   Genes: gshB

62. formaldehyde glutathione ligase spontaneous, EC 4.4.1.22
   Reduced glutathione + Formaldehyde <=> hydroxymethylglutathione  (cytosol)
   Genes: none (spontaneous)

63. formaldehyde dehydrogenase, EC 1.1.1, 1.1.1.284
   hydroxymethylglutathione + NAD+ <=> S Formylglutathione + H + Nicotinamide adenine dinucleotide reduced  (cytosol)
   Genes: frmA

64. S Formylglutathione hydralase, EC 3.1.2.12
   S Formylglutathione + H2O => Reduced glutathione + Formate + H  (cytosol)
   Genes: frmB or yeiG

65. glutathione oxidoreductase, EC 1.8.1.7
   Oxidized glutathione + H + Nicotinamide adenine dinucleotide phosphate reduced <=> 2 Reduced glutathione + NADP+  (cytosol)
   Genes: gor

66. Glutamyl tRNA synthetase, EC 6.1.1, 6.1.1.17, 6.1.1.24
   ATP + L Glutamate + tRNA Glu => Diphosphate + AMP + L Glutamyl tRNA Glu  (cytosol)
   Genes: gltX

67. glutamyl tRNA reductase, EC 1.2.1.70
   Nicotinamide adenine dinucleotide phosphate reduced + H + L Glutamyl tRNA Glu => tRNA Glu + NADP+ + L Glutamate 1 semialdehyde  (cytosol)
   Genes: hemA

68. glutamate 1 semialdehyde aminotransferase, EC 5.4.3.8
   L Glutamate 1 semialdehyde <=> 5 Amino 4 oxopentanoate  (cytosol)
   Genes: hemL

69. porphobilinogen synthase, EC 4.2.1.24
   2 5 Amino 4 oxopentanoate => 2 H2O + H + Porphobilinogen  (cytosol)
   Genes: hemB

70. hydroxymethylbilane synthase, EC 2.5.1.61, 4.3.1.8
   H2O + 4 Porphobilinogen => 4 Ammonium + Hydroxymethylbilane  (cytosol)
   Genes: hemC

71. uroporphyrinogen III synthase, EC 4.2.1.75
   Hydroxymethylbilane => H2O + Uroporphyrinogen III  (cytosol)
   Genes: hemD

72. uroporphyrinogen methyltransferase, EC 2.1.1.107
   Uroporphyrinogen III + 2 S Adenosyl L methionine => dihydrosirohydrochlorin + 2 S Adenosyl L homocysteine + H  (cytosol)
   Genes: hemX or cysG

73. sirohydrochlorin dehydrogenase NAD, EC 1.3.1.76
   dihydrosirohydrochlorin + NAD+ => Nicotinamide adenine dinucleotide reduced + H + sirohydrochlorin  (cytosol)
   Genes: cysG

74. sirohydrochlorin ferrochetalase, EC 4.99.1.4
   Fe2 + sirohydrochlorin => 3 H + Siroheme  (cytosol)
   Genes: cysG

75. uroporphyrinogen decarboxylase uroporphyrinogen III, EC 4.1.1.37
   4 H + Uroporphyrinogen III => Coproporphyrinogen III + 4 CO2  (cytosol)
   Genes: hemE

76. coproporphyrinogen oxidase O2 required, EC 1.3.3.3
   2 H + Coproporphyrinogen III + O2 => 2 H2O + Protoporphyrinogen IX + 2 CO2  (cytosol)
   Genes: hemF

77. protoporphyrinogen oxidase aerobic, EC 1.3.3.4
   Protoporphyrinogen IX + 1.5 O2 => Protoporphyrin + 3 H2O  (cytosol)
   Genes: hemG

78. Ferrochelatase, EC 4.99.1.1
   Fe2 + Protoporphyrin => Protoheme + 2 H  (cytosol)
   Genes: hemH

79. protoporphyrinogen oxidase anaerobic, EC 1.3.3.4
   3 Fumarate + Protoporphyrinogen IX => Protoporphyrin + 3 Succinate  (cytosol)
   Genes: hemG

80. Oxygen Independent coproporphyrinogen III oxidase, EC 1.3.98.3, 1.3.99.22
   Coproporphyrinogen III + 2 S Adenosyl L methionine => 2 CO2 + 2 5 Deoxyadenosine + 2 L Methionine + Protoporphyrinogen IX  (cytosol)
   Genes: hemN

81. O Phospho 4 hydroxy L threonine2 oxoglutarate aminotransferase, EC 2.6.1.52
   L Glutamate + 2 Oxo 3 hydroxy 4 phosphobutanoate <=> 2 Oxoglutarate + O Phospho 4 hydroxy L threonine  (cytosol)
   Genes: serC

82. 4 Hydroxy L threonine synthase, EC 4.2.3, 4.2.3.1
   O Phospho 4 hydroxy L threonine + H2O => 4 Hydroxy L threonine + Phosphate  (cytosol)
   Genes: thrC

83. 4 amino 2 methyl 5 phosphomethylpyrimidine synthetase
   H2O + 5 amino 1 5 phospho D ribosyl imidazole + NAD+ => 4 Amino 2 methyl 5 phosphomethylpyrimidine + Nicotinamide adenine dinucleotide reduced + 3 H + 2 Formate  (cytosol)
   Genes: thiC

84. phosphomethylpyrimidine kinase, EC 2.7.4.7
   4 Amino 2 methyl 5 phosphomethylpyrimidine + ATP => ADP + 2 Methyl 4 amino 5 hydroxymethylpyrimidine diphosphate  (cytosol)
   Genes: thiD

85. 2 Methyl 4 amino 5 hydroxymethylpyrimidine diphosphatase
   H2O + 2 Methyl 4 amino 5 hydroxymethylpyrimidine diphosphate => 4 Amino 2 methyl 5 phosphomethylpyrimidine + Phosphate + H  (cytosol)
   Genes: cof or nudJ

86. aspartate 1 decarboxylase, EC 4.1.1.11, 4.1.1.15
   L Aspartate + H => beta Alanine + CO2  (cytosol)
   Genes: panD

87. pantothenate synthase, EC 6.3.2.1
   beta Alanine + R Pantoate + ATP => Diphosphate + AMP + R Pantothenate + H  (cytosol)
   Genes: panC

88. pantothenate kinase, EC 2.7.1.33
   R Pantothenate + ATP => ADP + D 4 Phosphopantothenate + H  (cytosol)
   Genes: coaA

89. phosphopantothenate cysteine ligase, EC 6.3.2.5
   D 4 Phosphopantothenate + CTP + L Cysteine => Diphosphate + CMP + H + N R 4 Phosphopantothenoyl L cysteine  (cytosol)
   Genes: dfp

90. phosphopantothenoylcysteine decarboxylase, EC 4.1.1.36
   N R 4 Phosphopantothenoyl L cysteine + H => Pantetheine 4 phosphate + CO2  (cytosol)
   Genes: dfp

91. pantetheine phosphate adenylyltransferase, EC 2.7.7.3
   Pantetheine 4 phosphate + H + ATP => Dephospho CoA + Diphosphate  (cytosol)
   Genes: coaD

92. dephospho CoA kinase, EC 2.7.1.24
   Dephospho CoA + ATP => CoA + ADP + H  (cytosol)
   Genes: coaE

93. triphosphoribosyl dephospho CoA synthase, EC 2.4.2.52
   Dephospho CoA + ATP => Adenine + 2 5 triphosphoribosyl 3 dephospho CoA  (cytosol)
   Genes: citG

94. L aspartate oxidase
   Ubiquinone 8 + L Aspartate => Iminoaspartate + Ubiquinol 8 + H  (cytosol)
   Genes: nadB

95. quinolinate synthase, EC 2.5.1.72
   Iminoaspartate + Dihydroxyacetone phosphate => 2 H2O + Phosphate + Quinolinate  (cytosol)
   Genes: nadA

96. nicotinate nucleotide diphosphorylase carboxylating, EC 2.4.2.19
   Quinolinate + 5 Phospho alpha D ribose 1 diphosphate + 2 H => Diphosphate + CO2 + Nicotinate D ribonucleotide  (cytosol)
   Genes: nadC

97. Nicotinate nucleotide dimethylbenzimidazole phosphoribosyltransferase, EC 2.4.2.21
   Nicotinate D ribonucleotide + 5 6 Dimethylbenzimidazole => Nicotinate + H + N1 5 Phospho alpha D ribosyl 5 6 dimethylbenzimidazole  (cytosol)
   Genes: cobT

98. alpha ribazole 5 phosphate phosphatase, EC 3.1.3.73
   N1 5 Phospho alpha D ribosyl 5 6 dimethylbenzimidazole + H2O => Phosphate + N1 alpha D ribosyl 5 6 dimethylbenzimidazole  (cytosol)
   Genes: cobC

99. Adenosylcobalamin 5 phosphate synthase, EC 2.7.8.26
   N1 alpha D ribosyl 5 6 dimethylbenzimidazole + Adenosine GDP cobinamide => GMP + Adenosylcobalamin + H  (cytosol)
   Genes: cobS

100. cob I alamin adenosyltransferase, EC 2.5.1.17
   ATP + Cob I alamin + H <=> Inorganic triphosphate + Adenosylcobalamin  (cytosol)
   Genes: btuR

101. Cobinamide adenyltransferase, EC 2.5.1.17
   Cobinamide + ATP + H <=> Inorganic triphosphate + Adenosyl cobinamide  (cytosol)
   Genes: btuR

102. Adenosyl cobinamide kinase, EC 2.7.1.156
   ATP + Adenosyl cobinamide => ADP + H + Adenosyl cobinamide phosphate  (cytosol)
   Genes: cobU

103. Adenosyl cobinamide phosphate guanyltransferase, EC 2.7.7.62
   GTP + H + Adenosyl cobinamide phosphate => Adenosine GDP cobinamide + Diphosphate  (cytosol)
   Genes: cobU

104. nicotinic acid mononucleotide pyrophosphorylase, EC 6.3.4.21
   H2O + Nicotinate + ATP + 5 Phospho alpha D ribose 1 diphosphate => Phosphate + Nicotinate D ribonucleotide + ADP + Diphosphate  (cytosol)
   Genes: pncB

105. L aspartate oxidase
   L Aspartate + Menaquinone 8 => Iminoaspartate + Menaquinol 8 + H  (cytosol)
   Genes: nadB

106. L aspartate oxidase, EC 1.5.99
   L Aspartate + Fumarate => Iminoaspartate + Succinate + H  (cytosol)
   Genes: nadB

107. L aspartate oxidase, EC 1.4.3.16
   L Aspartate + O2 => Iminoaspartate + Hydrogen peroxide + H  (cytosol)
   Genes: nadB

108. Biotin sulfoxide reductase
   Nicotinamide adenine dinucleotide reduced + d biotin d sulfoxide + H => H2O + NAD+ + Biotin  (cytosol)
   Genes: bisC

109. Biotin sulfoxide reductase, EC 1.-.-.-
   d biotin d sulfoxide + Nicotinamide adenine dinucleotide phosphate reduced + H => H2O + NADP+ + Biotin  (cytosol)
   Genes: bisC

110. Chorismate pyruvate lyase, EC 4.1.3.40
   chorismate => 4 Hydroxybenzoate + Pyruvate  (cytosol)
   Genes: ubiC

111. 3 4 Dihydroxy 2 butanone 4 phosphate synthase, EC 4.1.99.12
   D Ribulose 5 phosphate => 3 4 dihydroxy 2 butanone 4 phosphate + Formate + H  (cytosol)
   Genes: ribB

112. riboflavin synthase, EC 2.5.1.78, 2.5.1.9
   3 4 dihydroxy 2 butanone 4 phosphate + 4 1 D Ribitylamino 5 aminouracil => 6 7 Dimethyl 8 1 D ribityl lumazine + Phosphate + 2 H2O  (cytosol)
   Genes: ribC

113. riboflavin synthase, EC 2.5.1.9
   2 6 7 Dimethyl 8 1 D ribityl lumazine => 4 1 D Ribitylamino 5 aminouracil + Riboflavin  (cytosol)
   Genes: ribE

114. flavin reductase, EC 1.5.1.30, 1.5.1.41
   Riboflavin + Nicotinamide adenine dinucleotide phosphate reduced + H => Reduced riboflavin + NADP+  (cytosol)
   Genes: (cysI and cysJ) or fre

115. flavin reductase NAD, EC 1.5.1.36, 1.5.1.41
   Riboflavin + Nicotinamide adenine dinucleotide reduced + H => NAD+ + Reduced riboflavin  (cytosol)
   Genes: fre

116. riboflavin kinase, EC 2.7.1.26
   Riboflavin + ATP => ADP + H + FMN  (cytosol)
   Genes: ribF

117. FMN adenylyltransferase, EC 2.7.7.2
   ATP + H + FMN => Diphosphate + FAD  (cytosol)
   Genes: ribF

118. FMN reductase, EC 1.5.1.-, 1.5.1.36, 1.5.1.39
   Nicotinamide adenine dinucleotide reduced + FMN + H => NAD+ + Reduced FMN  (cytosol)
   Genes: ssuE or fre

119. FMN reductase, EC 1.5.1.-, 1.5.1.38, 1.5.1.39
   Nicotinamide adenine dinucleotide phosphate reduced + FMN + H => NADP+ + Reduced FMN  (cytosol)
   Genes: ssuE or (cysI and cysJ) or fre

120. 2 3 dihydroxybenzoylserine hydrolase
   H2O + 2 3 dihydroxybenzoylserine => L Serine + 2 3 Dihydroxybenzoate  (cytosol)

121. 2 3 dihydro 2 3 dihydroxybenzoate dehydrogenase, EC 1.3.1.28
   NAD+ + 2 3 Dihydro 2 3 dihydroxybenzoate <=> Nicotinamide adenine dinucleotide reduced + H + 2 3 Dihydroxybenzoate  (cytosol)
   Genes: entA

122. 2 3 dihydroxybenzoate adenylate synthase, EC 2.7.7.58
   2 3 Dihydroxybenzoate + H + ATP => Diphosphate + 2 3 Dihydroxybenzoyl adenylate  (cytosol)
   Genes: entE

123. enterochelin synthase
   3 L seryl AMP + 3 2 3 Dihydroxybenzoyl adenylate => Enterochelin + 6 AMP + 9 H  (cytosol)
   Genes: entD

124. L seryl adenylate synthase
   L Serine + ATP + H <=> L seryl AMP + Diphosphate  (cytosol)
   Genes: entF

125. 1 Deoxy D xylulose kinase, EC 2.7.1
   ATP + 1 deoxy D xylulose => ADP + 1 deoxy D xylulose 5 phosphate + H  (cytosol)
   Genes: xylB

126. Erythrose 4 phosphate dehydrogenase, EC 1.2.1.72
   D Erythrose 4 phosphate + NAD+ + H2O <=> Nicotinamide adenine dinucleotide reduced + 4 Phospho D erythronate + 2 H  (cytosol)
   Genes: epd

127. Erythronate 4 phosphate 4per dehydrogenase, EC 1.1.1.290
   4 Phospho D erythronate + NAD+ <=> Nicotinamide adenine dinucleotide reduced + 2 Oxo 3 hydroxy 4 phosphobutanoate + H  (cytosol)
   Genes: pdxB

128. FAD reductase, EC 1.5.1.36, 1.5.1.37, 1.5.1.45
   Nicotinamide adenine dinucleotide reduced + FAD + H => NAD+ + FADH2  (cytosol)
   Genes: fre

129. FAD reductase, EC 1.5.1.30, 1.5.1.45
   Nicotinamide adenine dinucleotide phosphate reduced + FAD + H => NADP+ + FADH2  (cytosol)
   Genes: cysI and cysJ

130. Fe III reduction
   2 Fe3 + FADH2 => 2 Fe2 + FAD + 2 H  (cytosol)
   Genes: fre

131. GDP diphosphokinase, EC 2.7.6.5
   ATP + GDP => Guanosine 3 5 bis diphosphate + AMP + H  (cytosol)
   Genes: relA or spoT

132. guanosine 3 5 bis diphosphate 3 diphosphatase, EC 3.1.7.2
   Guanosine 3 5 bis diphosphate + H2O => Diphosphate + GDP  (cytosol)
   Genes: spoT

133. glutathione hydralase periplasmic, EC 3.4.19, 3.4.19.13
   Reduced glutathione + H2O => L Glutamate + Cys Gly  (periplasm)
   Genes: ggt

134. GTP cyclohydrolase I, EC 3.5.4.16
   GTP + H2O => 2 Amino 4 hydroxy 6 erythro 1 2 3 trihydroxypropyl dihydropteridine triphosphate + Formate + H  (cytosol)
   Genes: folE

135. dihydroneopterin triphosphate 2 epimerase, EC 5.1.99.
   2 Amino 4 hydroxy 6 erythro 1 2 3 trihydroxypropyl dihydropteridine triphosphate <=> dihydromonapterin triphosphate  (cytosol)
   Genes: folX

136. Dihydroneopterin triphosphate pyrophosphatase, EC 3.6.1.67
   2 Amino 4 hydroxy 6 erythro 1 2 3 trihydroxypropyl dihydropteridine triphosphate + H2O => Dihydroneopterin monophosphate + H + Diphosphate  (cytosol)
   Genes: nudB or mutT

137. Dihydroneopterin monophosphate dephosphorylase, EC 3.6.1, 3.6.1.-
   Dihydroneopterin monophosphate + H2O => Phosphate + Dihydroneopterin  (cytosol)

138. dihydroneopterin aldolase
   Dihydroneopterin => 6 hydroxymethyl dihydropterin + Glycolaldehyde  (cytosol)
   Genes: folB

139. 6 hydroxymethyl dihydropterin pyrophosphokinase, EC 2.7.6.3
   ATP + 6 hydroxymethyl dihydropterin => AMP + 6 hydroxymethyl dihydropterin pyrophosphate + H  (cytosol)
   Genes: folK

140. GTP cyclohydrolase II 25drapp, EC 3.5.4.25
   3 H2O + GTP => Diphosphate + 2 H + 2 5 Diamino 6 ribosylamino 4 3H pyrimidinone 5 phosphate + Formate  (cytosol)
   Genes: ribA

141. diaminohydroxyphosphoribosylaminopryrimidine deaminase 25drapp, EC 3.5.4.26
   2 5 Diamino 6 ribosylamino 4 3H pyrimidinone 5 phosphate + H + H2O => Ammonium + 5 Amino 6 5 phosphoribosylamino uracil  (cytosol)
   Genes: ribD

142. 5 amino 6 5 phosphoribosylamino uracil reductase, EC 1.1.1.193
   H + 5 Amino 6 5 phosphoribosylamino uracil + Nicotinamide adenine dinucleotide phosphate reduced => NADP+ + 5 Amino 6 5 phosphoribitylamino uracil  (cytosol)
   Genes: ribD

143. pyrimidine phosphatase, EC 3.1.3.-, 3.1.3.104
   5 Amino 6 5 phosphoribitylamino uracil + H2O => 4 1 D Ribitylamino 5 aminouracil + Phosphate  (cytosol)

144. GTP diphosphokinase, EC 2.7.6.5
   GTP + ATP => Guanosine 3 diphosphate 5 triphosphate + H + AMP  (cytosol)
   Genes: relA

145. guanosine 5 triphosphate 3 diphosphate diphosphatase, EC 3.6.1.11, 3.6.1.40
   Guanosine 3 diphosphate 5 triphosphate + H2O => Guanosine 3 5 bis diphosphate + Phosphate + H  (cytosol)
   Genes: gpp

146. hydroxyethylthiazole kinase, EC 2.7.1.50
   ATP + 4 Methyl 5 2 hydroxyethyl thiazole => ADP + 4 Methyl 5 2 phosphoethyl thiazole + H  (cytosol)
   Genes: thiM

147. hydroxymethylpyrimidine kinase ATP, EC 2.7.1.49
   4 Amino 5 hydroxymethyl 2 methylpyrimidine + ATP => 4 Amino 2 methyl 5 phosphomethylpyrimidine + ADP + H  (cytosol)
   Genes: thiD or pdxK

148. isochorismate synthase, EC 5.4.4.2
   chorismate <=> Isochorismate  (cytosol)
   Genes: menF

149. isochorismatase, EC 3.3.2.1
   Isochorismate + H2O => Pyruvate + 2 3 Dihydro 2 3 dihydroxybenzoate  (cytosol)
   Genes: entB

150. Isochorismate Synthase
   chorismate => Isochorismate  (cytosol)
   Genes: entC

151. 3 methyl 2 oxobutanoate hydroxymethyltransferase, EC 2.1.2.11
   3 Methyl 2 oxobutanoate + H2O + 5 10 Methylenetetrahydrofolate => 5 6 7 8 Tetrahydrofolate + 2 Dehydropantoate  (cytosol)
   Genes: panB

152. 2 dehydropantoate 2 reductase, EC 1.1.1.169
   H + 2 Dehydropantoate + Nicotinamide adenine dinucleotide phosphate reduced => NADP+ + R Pantoate  (cytosol)
   Genes: panE or ilvC

153. NAD diphosphatase, EC 3.6.1.22, 3.6.1.9
   H2O + NAD+ => NMN + 2 H + AMP  (cytosol)
   Genes: ligA or nudC

154. nicotinamide nucleotide adenylyltransferase, EC 2.7.7.1, 2.7.7.18
   NMN + ATP + H => Diphosphate + NAD+  (cytosol)
   Genes: nadD or nadR

155. nicotinamide nucleotide amidase, EC 3.5.1.42
   H2O + NMN => Ammonium + Nicotinate D ribonucleotide  (cytosol)

156. NMN nucleosidase, EC 3.2.2.14
   NMN + H2O => H + alpha D Ribose 5 phosphate + Nicotinamide  (cytosol)

157. nicotinamidase, EC 3.5.1.19
   Nicotinamide + H2O => Ammonium + Nicotinate  (cytosol)
   Genes: pncA

158. NAD kinase, EC 2.7.1.23
   NAD+ + ATP => NADP+ + ADP + H  (cytosol)
   Genes: nadK

159. NAD nucleosidase, EC 3.2.2.5, 3.2.2.6, 3.5.1.-
   H2O + NAD+ => Nicotinamide + ADPribose + H  (cytosol)

160. NADP phosphatase, EC 3.1.3.-, 3.1.3.1, 3.1.3.2
   NADP+ + H2O => NAD+ + Phosphate  (cytosol)

161. NAD synthase nh3, EC 6.3.1.5, 6.3.5.1
   Ammonium + Deamino NAD + ATP => Diphosphate + AMP + H + NAD+  (cytosol)
   Genes: nadE

162. thiamine kinase, EC 2.7.1.89
   ATP + Thiamin => ADP + Thiamin monophosphate + H  (cytosol)
   Genes: thiK

Genes: cof, nudJ, thrC, mtn, cobU, acpS, acpT, pabC, pabA, pabB, cobS, glyA, ltaE, bioA, ubiE, thiC, bioF, ribD, panD, nadB, bisC, bioB, btuR, ispE, ubiC, hemF, hemN, ribB, bioD, entA, entE, folM, folA, folC, menA, folB, folP, folX, ispA, ispH, ubiG, nudB, mutT, coaE, panE, ilvC, dxr, dxs, xylB, epd, entD, fre, cysI, cysJ, frmA, hemH, ribF, ssuE, hemL, relA, spoT, gshA, hemA, gltX, gor, ggt, gshB, folE, ribA, gpp, ubiA, cyoE, thiM, hemC, thiD, pdxK, folK, menF, entC, entB, idi, ispG, ispF, ispD, panB, ligA, nudC, nadK, nadE, pncB, nadD, nadR, pncA, cobT, nadC, menB, ispB, serC, ubiF, ubiH, ubiD, ubiX, ubiB, menD, panC, pdxH, pdxA, pdxJ, pdxB, coaA, hemB, dfp, hemG, coaD, pdxY, nadA, ribC, ribE, cobC, entF, frmB, yeiG, cysG, menE, menC, iscS, thiF, thiH, thiG, thiI, thiS, thiK, thiL, thiE, citG, ispU, hemX, hemD, hemE

Subsystem: Cofactor and Prosthetic Group Biosynthesis